# Phenylalanine metabolism - Bradyrhizobium sp. 62B
KEGG pathway bray00360
Organism: Bradyrhizobium sp. 62B (Prokaryotes > Bacteria > Alphaproteobacteria > Bradyrhizobium)
Derived from the reference map by orthology, which does not show that the pathway is active here.
Only part of this genome's gene assignments is listed here.
Class: Metabolism > Amino acid metabolism

[Reactions]
* trans-Cinnamate => cis-3-(3-Carboxyethenyl)-3,5-cyclohexadiene-1,2-diol. trans-Cinnamate + Oxygen + NADH + H+ <=> cis-3-(3-Carboxyethenyl)-3,5-cyclohexadiene-1,2-diol + NAD+ (R06783, EC 1.14.12.19). Catalysed by 3-phenylpropionate/trans-cinnamate dioxygenase ferredoxin component: ML401_38200.
* Phenylacetic acid => Phenylacetyl-CoA. ATP + Phenylacetic acid + CoA <=> AMP + Diphosphate + Phenylacetyl-CoA (R02539, EC 6.2.1.30). Catalysed by phenylacetate-CoA ligase: paaK (ML401_09805).
* Phenylacetyl-CoA => 2-(1,2-Epoxy-1,2-dihydrophenyl)acetyl-CoA. Phenylacetyl-CoA + Oxygen + NADPH + H+ <=> 2-(1,2-Epoxy-1,2-dihydrophenyl)acetyl-CoA + H2O + NADP+ (R09838, EC 1.14.13.149). Catalysed by ring-1,2-phenylacetyl-CoA epoxidase subunit PaaA: paaA (ML401_09775); ring-1,2-phenylacetyl-CoA epoxidase subunit PaaB: paaB (ML401_09780); ring-1,2-phenylacetyl-CoA epoxidase subunit PaaC: paaC (ML401_09785); ring-1,2-phenylacetyl-CoA epoxidase subunit PaaD: paaD (ML401_09790); ring-1,2-phenylacetyl-CoA epoxidase subunit PaaE: paaE (ML401_09795).
* Phenylpropanoate => cis-3-(Carboxy-ethyl)-3,5-cyclo-hexadiene-1,2-diol. Phenylpropanoate + Oxygen + NADH + H+ <=> cis-3-(Carboxy-ethyl)-3,5-cyclo-hexadiene-1,2-diol + NAD+ (R06782, EC 1.14.12.19). Catalysed by 3-phenylpropionate/trans-cinnamate dioxygenase ferredoxin component: ML401_38200.
* Phenylacetyl-CoA => Phenylacetic acid. Phenylacetyl-CoA + H2O <=> Phenylacetic acid + CoA (R09840, EC 3.1.2.-). Catalysed by acyl-CoA thioesterase: paaI (ML401_09800).
* Phenyllactate <=> Phenylpyruvate. Phenyllactate + NAD+ <=> Phenylpyruvate + NADH + H+ (R01370, EC 1.1.1.237). Catalysed by hydroxycarboxylate dehydrogenase B: ML401_09910.
* Phenylpyruvate <=> L-Phenylalanine. L-Phenylalanine + 2-Oxoglutarate <=> Phenylpyruvate + L-Glutamate (R00694, EC 2.6.1.1, 2.6.1.9). Catalysed by aspartate aminotransferase: ML401_05050; histidinol-phosphate aminotransferase: hisC (ML401_03500).
* 2-Phenylacetamide => Phenylacetic acid. 2-Phenylacetamide + H2O <=> Phenylacetic acid + Ammonia (R02540, EC 3.5.1.4). Catalysed by amidase: ML401_01790, ML401_02050, ML401_33195.
* L-Phenylalanine => 2-Phenylacetamide. L-Phenylalanine + Oxygen <=> 2-Phenylacetamide + CO2 (R00698, EC 1.11.1.21). Catalysed by catalase-peroxidase: katG (ML401_34080).
* L-Phenylalanine => Phenethylamine. L-Phenylalanine <=> Phenethylamine + CO2 (R00699, EC 4.1.1.28). Catalysed by aromatic-L-amino-acid/L-tryptophan decarboxylase: ML401_22455.
* Phenyllactate <=> Phenylpyruvate. Phenyllactate + NADP+ <=> Phenylpyruvate + NADPH + H+ (R01371, EC 1.1.1.237). Catalysed by hydroxycarboxylate dehydrogenase B: ML401_09910.
